Cardiolipin Biosynthesis CL(20:3(11Z,14Z,17Z)/18:4(6Z,9Z,12Z,15Z)/20:3(11Z,14Z,17Z)/20:4(5Z,8Z,11Z,14Z)) (SMP0326421)

Organism: Mus musculus
Category: Metabolite Pathway / Metabolic

Description
Cardiolipin (CL) is an important component of the inner mitochondrial membrane where it constitutes about 20% of the total lipid composition. It is essential for the optimal function of numerous enzymes that are involved in mitochondrial energy metabolism (Wikipedia). Cardiolipin biosynthesis occurs mainly in the mitochondria, but there also exists an alternative synthesis route for CDP-diacylglycerol that takes place in the endoplasmic reticulum. This second route may supplement this pathway. All membrane-localized enzymes are coloured dark green in the image. First, dihydroxyacetone phosphate (or glycerone phosphate) from glycolysis is used by the cytosolic enzyme glycerol-3-phosphate dehydrogenase [NAD(+)] to synthesize sn-glycerol 3-phosphate. Second, the mitochondrial outer membrane enzyme glycerol-3-phosphate acyltransferase esterifies an acyl-group to the sn-1 position of sn-glycerol 3-phosphate to form 1-acyl-sn-glycerol 3-phosphate (lysophosphatidic acid or LPA). Third, the enzyme 1-acyl-sn-glycerol-3-phosphate acyltransferase converts LPA into phosphatidic acid (PA or 1,2-diacyl-sn-glycerol 3-phosphate) by esterifying an acyl-group to the sn-2 position of the glycerol backbone. PA is then transferred to the inner mitochondrial membrane to continue cardiolipin synthesis. Fourth, magnesium-dependent phosphatidate cytidylyltransferase catalyzes the conversion of PA into CDP-diacylglycerol. Fifth, CDP-diacylglycerol--glycerol-3-phosphate 3-phosphatidyltransferase synthesizes phosphatidylglycerophosphate (PGP). Sixth, phosphatidylglycerophosphatase and protein-tyrosine phosphatase dephosphorylates PGP to form phosphatidylglycerol (PG). Last, cardiolipin synthase catalyzes the synthesis of cardiolipin by transferring a phosphatidyl group from a second CDP-diacylglycerol to PG. It requires a divalent metal cation cofactor.

Proteins
Glycerol-3-phosphate dehydrogenase [NAD(+)], cytoplasmic (Gpd1, P13707); Glycerol-3-phosphate dehydrogenase [NAD(+)], cytoplasmic (Gpd1, Q5DTS5); 1-Acyl-sn-glycerol-3-phosphate acyltransferase epsilon (Agpat5, Q9D1E8); 1-acyl-sn-glycerol-3-phosphate acyltransferase epsilon (Agpat5, Q8CGN6); Phosphatidate cytidylyltransferase 2 (Cds2, Q99L43); Phosphatidate cytidylyltransferase 2 (Cds2, Q6NSU1); CDP-diacylglycerol--glycerol-3-phosphate 3-phosphatidyltransferase, mitochondrial (Pgs1, Q8BHF7); CDP-diacylglycerol--glycerol-3-phosphate 3-phosphatidyltransferase, mitochondrial (Pgs1, Q8R4R7); Phosphatidylglycerophosphatase and protein-tyrosine phosphatase 1 (Ptpmt1, Q66GT5); Phosphatidylglycerophosphatase and protein-tyrosine phosphatase 1 (Ptpmt1, Q9D622); Glycerol-3-phosphate acyltransferase; Cardiolipin synthase

Genes in the diagram
Gpam, Crls1

Metabolites
Coenzyme A; Cytidine monophosphate; Cytidine triphosphate; Dihydroxyacetone phosphate; Eicosatrienoyl-CoA; Glycerol 3-phosphate; Hydrogen Ion; NAD; NADH; PG(16:0/16:0); Phosphate; Pyrophosphate; Stearidonoyl-CoA; Water

Reactions among these elements
1. Dihydroxyacetone phosphate + NADH => Glycerol 3-phosphate + NAD; catalysed by Glycerol-3-phosphate dehydrogenase [NAD(+)], cytoplasmic (Gpd1)

References
PMID 3027100, PMID 3755721, PMID 3015943, PMID 1721057, PMID 16682971, PMID 16141072